AGORA2 Enterococcus faecium TX0133B, a genome-scale metabolic model of Enterococcus faecium TX0133B: subsystems with one or two reactions

1. 2-chloro-2,5-dihydro-5-oxofuran-2-acetate lyase (decyclizing)
   2-Chloro-cis,cis-muconate + proton ⇌ Hydrochloric Acid + trans-4-Carboxymethylenebut-2-en-4-olide  (cytosol)
   Genes: WP_002321299.1 or E6A31_RS06445 or WP_002322390.1
2. (2R)-2-chloro-2,5-dihydro-5-oxofuran-2-acetate lyase (ring-opening)
   2-Chloro-2,5-dihydro-5-oxofuran-2-acetate ⇌ 3-Chloro-cis,cis-muconate + proton  (cytosol)
   Genes: WP_002321299.1 or WP_002322390.1 or E6A31_RS06445
Subsystem: Chlorocyclohexane and chlorobenzene degradation

1. 4-oxalocrotonate tautomerase, EC 5.3.2.6
   2-Hydroxymuconate ⇌ 4-Oxalocrotonate  (cytosol)
   Genes: E6A31_RS04380 or HMPREF9526_RS01770
2. 4-carboxymuconolactone decarboxylase, EC 4.1.1.44
   2-Carboxy-2,5-dihydro-5-oxofuran-2-acetate + proton → 5-Oxo-4,5-dihydrofuran-2-acetate + Carbon dioxide  (cytosol)
   Genes: WP_002296337.1 or HMPREF9526_RS12190
Subsystem: Benzoate degradation

1. 4-Nitrophenyl phosphate phosphohydrolase, EC 3.1.3.1, 3.1.3.2, 3.1.3.41
   4-nitrophenyl phosphate(2-) + Water → proton + hydrogenphosphate + 4-Hydroxynitrobenzene, p-Nitrophenol  (cytosol)
   Genes: WP_002288584.1 or WP_002321113.1
2. Aryl dialkyl phosphate hydrolase
   Aryl dialkyl phosphate + Water ⇌ Dialkyl phosphate + proton + Phenol  (cytosol)
   Genes: WP_002288430.1 or HMPREF9526_RS05745 or HMPREF9526_RS05750
Subsystem: Aminobenzoate degradation

1. acetolactate decarboxylase, EC 4.1.1.5
   (S)-2-Acetolactate + proton → (R)-Acetoin + Carbon dioxide  (cytosol)
   Genes: WP_002321264.1 or HMPREF9526_RS06540
2. acetoin dehydrogenase complex, EC 2.3.1.190
   (R)-Acetoin + Coenzyme A + Nicotinamide adenine dinucleotide ⇌ Acetaldehyde + Acetyl-CoA + proton + Nicotinamide adenine dinucleotide - reduced  (cytosol)
Subsystem: Butanoate metabolism

1. 2 aminoethylphosphonate pyruvate transaminase, EC 2.6.1.37
   (2-Aminoethyl)phosphonate + Pyruvate → L-alanine + Phosphonoacetaldehyde  (cytosol)
   Genes: HMPREF9526_RS05740
Subsystem: Phosphonate and phosphinate metabolism

1. Acyl-CoA:1-O-alk-1-enyl-glycero-3-phosphocholine 2-O-acyltransferase
   Acyl coenzyme A + 1-Alkenylglycerophosphocholine ⇌ Choline plasmalogen + Coenzyme A + proton  (cytosol)
   Genes: E6A31_RS06245
Subsystem: Ether lipid metabolism

1. O-Acetyl-L-serine acetate-lyase (adding N6-substituted adenine)
   O-Acetyl-L-serine + trans-Zeatin ⇌ Acetate + proton + Lupinate  (cytosol)
   Genes: aroF
Subsystem: Zeatin biosynthesis

1. biuret amidohydrolase
   Biuret + Water ⇌ Allophanate + Ammonium  (cytosol)
   Genes: def or def or HMPREF9526_RS03710 or HMPREF9526_RS02495
2. Biuret amidohydrolase
   Biuret + Water + proton ⇌ Carbon dioxide + Ammonium + Urea  (cytosol)
   Genes: HMPREF9526_RS02495 or def or def or HMPREF9526_RS03710
Subsystem: Atrazine degradation

1. (3S)-citryl-CoA oxaloacetate-lyase (acetyl-CoA-forming)
   (3S)-Citryl-CoA ⇌ Acetyl-CoA + proton + Oxaloacetate  (cytosol)
   Genes: mltG
2. methyloxaloacetate carboxy-lyase (2-oxobutanoate-forming)
   2-Oxobutanoate + Carbon dioxide ⇌ proton + Methyloxaloacetate  (cytosol)
   Genes: WP_002288232.1 or HMPREF9526_RS01155
Subsystem: C5-branched dibasic acid metabolism

1. 4-Carboxymethyl-4-methylbut-2-en-1,4-olide methylmutase
   4-Methylmuconolactone ⇌ 3-Methylmuconolactone  (cytosol)
   Genes: purE
Subsystem: Toluene degradation

1. Coproporphyrinogen Oxidase (O2 Required), EC 1.3.3.3
   Coproporphyrinogen III + 2 proton + O2 → 2 Carbon dioxide + 2 Water + Protoporphyrinogen IX  (cytosol)
   Genes: HMPREF9526_RS04975
Subsystem: Heme synthesis

1. formimidoylglutamase, EC 3.5.3.8
   N-Formimidoyl-L-glutamate + Water + proton → Formamide + L-glutamate  (cytosol)
   Genes: HMPREF9526_RS09055
2. N-Formyl-L-aspartate amidohydrolase
   Water + N-Formyl-L-aspartate ⇌ L-aspartate + Formate  (cytosol)
   Genes: HMPREF9526_RS08405
Subsystem: Histidine metabolism

1. B-galactosidase (Lactulose)
   Water + Lactulose → D-Fructose + D-Galactose  (cytosol)
   Genes: 749524.3.1541_14.peg or 749524.3.1542_13.peg
Subsystem: Heparan sulfate degradation

1. geranyl-diphosphate diphosphate-lyase [(3R)-linalool-forming]
   Geranyl diphosphate + Water ⇌ (3R)-Linalool + Diphosphate  (cytosol)
   Genes: HMPREF9526_RS05400 or mgsA
2. geranial:NAD+ oxidoreductase
   Water + Nicotinamide adenine dinucleotide + trans-Citral ⇌ Geranic acid + 2 proton + Nicotinamide adenine dinucleotide - reduced  (cytosol)
   Genes: HMPREF9526_RS03380 or E6A31_RS02070
Subsystem: Geraniol degradation

1. Glutamyl-tRNA synthetase, EC 6.1.1.17
   ATP + L-glutamate + tRNA (Glu) → AMP + L-Glutamyl-tRNA(Glu) + Diphosphate  (cytosol)
   Genes: HMPREF9526_RS10900
Subsystem: tRNA Charging

1. Beta-Galactosidase, EC 3.2.1.23
   gibberellin A1(1-) + Water → GA2 + D-Galactose  (cytosol)
   Genes: E6A31_RS07475
Subsystem: Glycosphingolipid metabolism

1. Glutathione Peroxidase, EC 1.11.1.9
   5(S)-HPETE(1-) + 2 Reduced glutathione → 5(S)-HETE + Oxidized glutathione + Water  (cytosol)
   Genes: WP_002301238.1
Subsystem: Arachidonic acid metabolism

1. isochorismatase, EC 3.3.2.1
   Water + Isochorismate → 2,3-Dihydro-2,3-dihydroxybenzoate + Pyruvate  (cytosol)
   Genes: HMPREF9526_RS03545 or E6A31_RS06975 or WP_002301349.1 or HMPREF9526_RS12860 or WP_002298881.1 or WP_002300333.1
Subsystem: Biosynthesis of siderophore group nonribosomal peptides

1. [Protein]-L-serine epimerase
   Protein serine ⇌ [Protein]-D-serine  (cytosol)
   Genes: racE or HMPREF9526_RS10615
2. ATP:protein-L-histidine N(pi)-phosphotransferase
   ATP + Protein histidine → ADP + proton + Protein N-pros-phosphohistidine  (cytosol)
   Genes: HMPREF9526_RS02835 or E6A31_RS11830
Subsystem: Histone phosphorylation

1. cis-2-Methyl-5-isopropylhexa-2,5-dienal dehydrogenase
   cis-2-Methyl-5-isopropylhexa-2,5-dienal + Water + Nicotinamide adenine dinucleotide ⇌ cis-2-Methyl-5-isopropylhexa-2,5-dienoic acid + 2 proton + Nicotinamide adenine dinucleotide - reduced  (cytosol)
   Genes: HMPREF9526_RS03380 or E6A31_RS02070
2. trans-2-Methyl-5-isopropylhexa-2,5-dienal dehydrogenase
   Water + Nicotinamide adenine dinucleotide + trans-2-Methyl-5-isopropylhexa-2,5-dienal ⇌ 2 proton + Nicotinamide adenine dinucleotide - reduced + trans-2-Methyl-5-isopropylhexa-2,5-dienoic acid  (cytosol)
   Genes: E6A31_RS02070 or HMPREF9526_RS03380
Subsystem: Limonene and pinene degradation

1. N-Methyl-2-oxoglutaramate methylamidohydrolase
   Water + N-Methyl-2-oxoglutaramate ⇌ 2-Oxoglutarate + methylammonium  (cytosol)
   Genes: WP_002321013.1 or E6A31_RS07100
Subsystem: Primary amine metabolism

1. Oxaloacetate Decarboxylase, EC 1.1.1.38, 1.1.1.40, 4.1.1.-, 4.1.1.3
   proton + Oxaloacetate → Carbon dioxide + Pyruvate  (cytosol)
   Genes: HMPREF9526_RS01155 or WP_002288232.1
2. ATP:(R)-Glycerate 3-Phosphotransferase Ec:2.7.1.31
   ATP + D-glycerate → 3-Phospho-D-glycerate + ADP + proton  (cytosol)
   Genes: WP_002320807.1 or HMPREF9526_RS07385 or HMPREF9526_RS10440 or WP_002321132.1 or WP_002321133.1 or HMPREF9526_RS07380 or HMPREF9526_RS07530
Subsystem: Unassigned

1. (Z)-phenylacetaldehyde-oxime hydro-lyase
   (Z)-Phenylacetaldehyde oxime ⇌ Benzyl cyanide + Water  (cytosol)
   Genes: alr or HMPREF9526_RS01350
Subsystem: Cyanoamino acid metabolism

1. phosphonoacetaldehyde hydrolase, EC 3.11.1.1
   Water + Phosphonoacetaldehyde → Acetaldehyde + hydrogenphosphate  (cytosol)
   Genes: WP_002288430.1 or HMPREF9526_RS05745 or HMPREF9526_RS05750
Subsystem: Aminophosphonate metabolism

1. Inorganic Diphosphatase, EC 3.6.1.1
   Water + Diphosphate → proton + 2 hydrogenphosphate  (cytosol)
   Genes: HMPREF9526_RS02255 or E6A31_RS05330
Subsystem: Oxidative phosphorylation

1. pheophorbide-a hydrolase (decarboxylating)
   Water + Pheophorbide a ⇌ Carbon dioxide + methanol + Pyropheophorbide a  (cytosol)
   Genes: WP_002285998.1 or HMPREF9526_RS04015
Subsystem: Porphyrin and chlorophyll metabolism

1. RE1944, EC 2.3.1.65
   ATP + Lipoate ⇌ lipoyl-AMP(1-) + Diphosphate  (cytosol)
   Genes: HMPREF9526_RS07030
Subsystem: Lipoate metabolism

1. (R)-reticuline:NADP+ oxidoreductase
   1,2-Dehydroreticulinium + Nicotinamide adenine dinucleotide phosphate - reduced ⇌ Nicotinamide adenine dinucleotide phosphate + (R)-Reticuline  (cytosol)
   Genes: E6A31_RS08320 or WP_002288856.1
2. S-Adenosyl-L-methionine:5-hydroxyfuranocoumarin O-methyltransferase
   5-Hydroxyxanthotoxin + S-Adenosyl-L-methionine ⇌ S-Adenosyl-L-homocysteine + 5,8-Dimethoxypsoralen + proton  (cytosol)
   Genes: E6A31_RS11835
Subsystem: Isoquinoline alkaloid biosynthesis

1. Sedoheptulose 1,7-bisphosphate 1-phosphohydrolase
   Water + Sedoheptulose 1,7-bisphosphate → hydrogenphosphate + Sedoheptulose 7-phosphate  (cytosol)
   Genes: HMPREF9526_RS04695
Subsystem: Carbon fixation in photosynthetic organisms

1. Superoxide Dismutase, EC 1.15.1.1
   2 proton + 2 superoxide → Hydrogen peroxide + O2  (cytosol)
   Genes: HMPREF9526_RS13090
2. hydrogen peroxide reductase (thioredoxin), EC 1.11.1.7
   Hydrogen peroxide + Reduced thioredoxin → 2 Water + Oxidized thioredoxin  (cytosol)
   Genes: HMPREF9526_RS13715 or WP_002287818.1
Subsystem: ROS detoxification

1. Hypotaurine:NAD+ Oxidoreductase
   Water + Hypotaurine + Nicotinamide adenine dinucleotide ⇌ proton + Nicotinamide adenine dinucleotide - reduced + Taurine  (cytosol)
   Genes: WP_002321329.1
2. L-arginine:taurine amidinotransferase
   L-arginine + Taurine ⇌ Ornithine + Taurocyamine  (cytosol)
   Genes: HMPREF9526_RS12895 or E6A31_RS07135
Subsystem: Taurine and hypotaurine metabolism

1. ATP:Pantothenate 4-Phosphotransferase, EC 2.7.1.33
   N-[(R)-pantothenoyl]-L-cysteinate + ATP ⇌ N-((R)-4-Phosphopantothenoyl)-L-cysteine + ADP + proton  (cytosol)
   Genes: HMPREF9526_RS00885
Subsystem: CoA catabolism

1. Alcohol Dehydrogenase Bile Acid Biosynthesis
   Nicotinamide adenine dinucleotide + 5beta-cholestane-3alpha,7alpha,26-triol ⇌ proton + Nicotinamide adenine dinucleotide - reduced + 3alpha,7alpha-dihydroxy-5beta-cholestan-26-al  (cytosol)
   Genes: HMPREF9526_RS04885 or E6A31_RS02965 or E6A31_RS13330 or HMPREF9526_RS01255 or E6A31_RS07065 or E6A31_RS07060 or E6A31_RS00955 or WP_002287572.1
Subsystem: Bile acid synthesis